One subsystem of Path2Models BMID000000141942, a genome-scale metabolic model of Xanthomonas campestris pv. campestris (strain 8004): 22 reactions and 31 genes.
The model assigns no subsystems; reactions are grouped by the KEGG pathway of their KEGG reaction, so a group may be only a fragment of its pathway. Arrows are two-way because the pipeline did not curate directions.

- H(+) + 2 pyruvate ⇌ CO(2) + 2-acetyllactate in the intracellular. pyruvate:pyruvate acetaldehydetransferase (decarboxylating) (EC 2.2.1.6, 4.1.3.18), encoded by XC_0839 or XC_0840 or MetaCyc_GCQG_837_MONOMER or MetaCyc_GCQG_838_MONOMER. KEGG R00006, R00226.
- H(+) + 2-acetyllactate + NADPH ⇌ NADP(+) + 2,3-dihydroxy-3-methylbutanoate in the intracellular. 2,3-Dihydroxy-3-methylbutanoate:NADP+ oxidoreductase (isomerizing) (EC 1.1.1.86), encoded by XC_0841 or MetaCyc_GCQG_839_MONOMER. KEGG R03051, R04439.
- 2,3-dihydroxy-3-methylbutanoate ⇌ H2O + 3-methyl-2-oxobutanoate in the intracellular. 2,3-Dihydroxy-3-methylbutanoate hydro-lyase (EC 4.2.1.9), encoded by XC_0356 or MetaCyc_GCQG_352_MONOMER. KEGG R01209, R04441.
- 3-methyl-2-oxobutanoate + L-glutamate ⇌ L-valine zwitterion + 2-oxoglutarate in the intracellular. L-Valine:2-oxoglutarate aminotransferase (EC 2.6.1.42, 2.6.1.6), encoded by XC_3380 or XC_0800 or XC_2941 or MetaCyc_GCQG_3408_MONOMER. KEGG R01214.
- (6R)-5,10-methylenetetrahydrofolate + H2O + 3-methyl-2-oxobutanoate ⇌ (6S)-5,6,7,8-tetrahydrofolate + 2-dehydropantoate in the intracellular. 5,10-Methylenetetrahydrofolate:3-methyl-2-oxobutanoate hydroxymethyltransferase (EC 2.1.2.11), encoded by XC_2468 or MetaCyc_GCQG_2475_MONOMER. KEGG R01226.
- H(+) + NADPH + 2-dehydropantoate ⇌ NADP(+) + (R)-pantoate in the intracellular. (R)-Pantoate:NADP+ 2-oxidoreductase (EC 1.1.1.169), encoded by XC_4070 or MetaCyc_GCQG_4102_MONOMER. KEGG R02472.
- H(+) + uracil + NADPH ⇌ NADP(+) + 5,6-dihydrouracil in the intracellular. 5,6-Dihydrouracil:NADP+ oxidoreductase (EC 1.3.1.1, 1.3.1.2), no gene assigned. KEGG R00978.
- H2O + 5,6-dihydrouracil ⇌ H(+) + N-carbamoyl-beta-alaninate in the intracellular. 5,6-Dihydrouracil amidohydrolase (EC 3.5.2.2), encoded by MetaCyc_GCQG_1861_MONOMER. KEGG R02269.
- 2 H(+) + H2O + N-carbamoyl-beta-alaninate ⇌ CO(2) + beta-alanine zwitterion + NH4(+) in the intracellular. N-Carbamoyl-beta-alanine amidohydrolase (EC 3.5.1.6), encoded by MetaCyc_GCQG_1923_MONOMER. KEGG R00905.
- H(+) + diphosphate(3-) + AMP + (R)-pantothenate ⇌ beta-alanine zwitterion + ATP + (R)-pantoate in the intracellular. (R)-Pantoate:beta-alanine ligase (AMP-forming) (EC 6.3.2.1), encoded by XC_2467 or MetaCyc_GCQG_2474_MONOMER. KEGG R02473.
- H(+) + L-aspartate(1-) ⇌ CO(2) + beta-alanine zwitterion in the intracellular. L-aspartate 1-carboxy-lyase (beta-alanine-forming) (EC 4.1.1.11, 4.1.1.15), encoded by XC_2466 or MetaCyc_GCQG_2473_MONOMER. KEGG R00489.
- H2O + (R)-pantothenate ⇌ beta-alanine zwitterion + (R)-pantoate in the intracellular. Pantothenate amidohydrolase (EC 3.5.1.22), encoded by XC_2467. KEGG R02474.
- H(+) + N-[(R)-4-phosphonatopantothenoyl]-L-cysteinate ⇌ CO(2) + D-pantetheine 4'-phosphate in the intracellular. N-[(R)-4'-Phosphopantothenoyl]-L-cysteine carboxy-lyase (EC 4.1.1.36), encoded by XC_3943 or MetaCyc_GCQG_3973_MONOMER. KEGG R03269.
- H(+) + D-pantetheine 4'-phosphate + ADP ⇌ pantetheine + ATP in the intracellular. ATP:pantothenate 4'-phosphotransferase (EC 2.7.1.33, 2.7.1.34), encoded by XC_4025. KEGG R02971.
- H(+) + ATP + D-pantetheine 4'-phosphate ⇌ diphosphate(3-) + 3'-dephospho-CoA(2-) in the intracellular. ATP:pantetheine-4'-phosphate adenylyltransferase (EC 2.7.7.3), encoded by XC_1723 or MetaCyc_GCQG_1726_MONOMER. KEGG R03035.
- H(+) + CoA + ADP ⇌ ATP + 3'-dephospho-CoA(2-) in the intracellular. ATP:dephospho-CoA 3'-phosphotransferase (EC 2.7.1.24), encoded by XC_1055 or MetaCyc_GCQG_1054_MONOMER. KEGG R00130.
- H2O + 3'-dephospho-CoA(2-) ⇌ 2 H(+) + AMP + D-pantetheine 4'-phosphate in the intracellular. Dephospho-CoA nucleotidohydrolase (EC 3.6.1.9), encoded by XC_1723. KEGG R03036.
- H(+) + diphosphate(3-) + AMP + N-[(R)-4-phosphonatopantothenoyl]-L-cysteinate ⇌ ATP + (R)-4'-phosphopantothenate + L-cysteine zwitterion in the intracellular. (R)-4'-Phosphopantothenate:L-cysteine ligase (EC 6.3.2.5), encoded by XC_3943. KEGG R04230.
- (R)-4'-phosphopantothenate + L-cysteine zwitterion + CTP(3-) ⇌ H(+) + diphosphate(3-) + CMP + N-[(R)-4-phosphonatopantothenoyl]-L-cysteinate in the intracellular. (R)-4'-Phosphopantothenate:L-cysteine ligase (EC 6.3.2.5), encoded by XC_3943 or MetaCyc_GCQG_3973_MONOMER. KEGG R04231.
- H(+) + N-[(R)-4-phosphonatopantothenoyl]-L-cysteinate + ADP ⇌ ATP + N-[(R)-pantothenoyl]-L-cysteinate in the intracellular. ATP:pantothenate 4'-phosphotransferase (EC 2.7.1.33), encoded by XC_4025. KEGG R04391.
- H(+) + (R)-4'-phosphopantothenate + ADP ⇌ ATP + (R)-pantothenate in the intracellular. ATP:pantothenate 4'-phosphotransferase (EC 2.7.1.33), encoded by XC_4025 or MetaCyc_GCQG_4057_MONOMER. KEGG R03018.
- CoA + apo-[acyl-carrier protein] ⇌ adenosine 3',5'-bisphosphate + holo-[acyl-carrier protein] in the intracellular. CoA:apo-[acyl-carrier-protein] pantetheinephosphotransferase (EC 2.7.8.-, 2.7.8.7), encoded by XC_4132. KEGG R01625.

Subsystem: Pantothenate and CoA biosynthesis